Cardiolipin Biosynthesis CL(20:2(11Z,14Z)/16:1(9Z)/20:3(11Z,14Z,17Z)/22:6(4Z,7Z,10Z,13Z,16Z,19Z)) (SMP0220931)

Organism: Homo sapiens
Category: Metabolite Pathway / Metabolic

Reactions among these elements:
1. Dihydroxyacetone phosphate + NADH => Glycerol 3-phosphate + NAD; catalysed by Glycerol-3-phosphate dehydrogenase [NAD(+)], cytoplasmic (GPD1)
2. Eicosadienoyl-CoA + Glycerol 3-phosphate => Coenzyme A + LysoPA(20:2(11Z,14Z)/0:0); catalysed by Glycerol-3-phosphate acyltransferase (GPAM)

Proteins:
Glycerol-3-phosphate dehydrogenase [NAD(+)], cytoplasmic (GPD1, P21695); 1-Acyl-sn-glycerol-3-phosphate acyltransferase epsilon (AGPAT5, Q9NUQ2); Phosphatidate cytidylyltransferase 2 (CDS2, O95674); CDP-diacylglycerol--glycerol-3-phosphate 3-phosphatidyltransferase, mitochondrial (PGS1, Q32NB8); Phosphatidylglycerophosphatase and protein-tyrosine phosphatase 1 (PTPMT1, Q8WUK0); Cardiolipin synthase (CRLS1, Q9UJA2); Glycerol-3-phosphate acyltransferase

Genes in the diagram:
GPAM

Metabolites:
Coenzyme A; Cytidine monophosphate; Cytidine triphosphate; Dihydroxyacetone phosphate; Eicosadienoyl-CoA; Glycerol 3-phosphate; Hydrogen Ion; LysoPA(20:2(11Z,14Z)/0:0); NAD; NADH; PA(20:2(11Z,14Z)/16:1(9Z)); Palmitoleyl-CoA; PG(16:0/16:0); Phosphate; Pyrophosphate; Water

Description:
Cardiolipin (CL) is an important component of the inner mitochondrial membrane where it constitutes about 20% of the total lipid composition. It is essential for the optimal function of numerous enzymes that are involved in mitochondrial energy metabolism (Wikipedia). Cardiolipin biosynthesis occurs mainly in the mitochondria, but there also exists an alternative synthesis route for CDP-diacylglycerol that takes place in the endoplasmic reticulum. This second route may supplement this pathway. All membrane-localized enzymes are coloured dark green in the image. First, dihydroxyacetone phosphate (or glycerone phosphate) from glycolysis is used by the cytosolic enzyme glycerol-3-phosphate dehydrogenase [NAD(+)] to synthesize sn-glycerol 3-phosphate. Second, the mitochondrial outer membrane enzyme glycerol-3-phosphate acyltransferase esterifies an acyl-group to the sn-1 position of sn-glycerol 3-phosphate to form 1-acyl-sn-glycerol 3-phosphate (lysophosphatidic acid or LPA). Third, the enzyme 1-acyl-sn-glycerol-3-phosphate acyltransferase converts LPA into phosphatidic acid (PA or 1,2-diacyl-sn-glycerol 3-phosphate) by esterifying an acyl-group to the sn-2 position of the glycerol backbone. PA is then transferred to the inner mitochondrial membrane to continue cardiolipin synthesis. Fourth, magnesium-dependent phosphatidate cytidylyltransferase catalyzes the conversion of PA into CDP-diacylglycerol. Fifth, CDP-diacylglycerol--glycerol-3-phosphate 3-phosphatidyltransferase synthesizes phosphatidylglycerophosphate (PGP). Sixth, phosphatidylglycerophosphatase and protein-tyrosine phosphatase dephosphorylates PGP to form phosphatidylglycerol (PG). Last, cardiolipin synthase catalyzes the synthesis of cardiolipin by transferring a phosphatidyl group from a second CDP-diacylglycerol to PG. It requires a divalent metal cation cofactor.

References:
PMID 16678169, PMID 21173190, PMID 22409430, PMID 18238778, PMID 24549054, PMID 7772607, PMID 14702039, PMID 17974005